AGORA2 Staphylococcus lugdunensis N920143: Pyrimidine catabolism
Organism: Staphylococcus lugdunensis N920143
13 reactions and 14 genes.

1. ATP:2-deoxy-5-hydroxymethylcytidine-5-diphosphate phosphotransferase
   2-Deoxy-5-hydroxymethylcytidine-5-diphosphate + ATP <-> 2-Deoxy-5-hydroxymethylcytidine-5-triphosphate + ADP  (cytosol)
   Genes: ndk

2. dCTP aminohydrolase (dUMP-forming)
   dCTP + 2 H2O -> dUMP + Ammonium + Diphosphate  (cytosol)
   Genes: cdd or SLUG_RS06780

3. Deoxycytidine Deaminase, EC 3.5.4.5
   Deoxycytidine + H2O + H+ -> Deoxyuridine + Ammonium  (cytosol)
   Genes: (SLUG_RS06780 or cdd) or SLUG_RS09060

4. Dihydropyrimidinase (5, 6-Dihydrouracil), EC 3.5.2.2
   5,6-dihydrouracil + H2O -> N-carbamoyl-beta-alaninate + H+  (cytosol)
   Genes: SLUG_RS02735

5. DUTP Diphosphatase, EC 3.6.1.-, 3.6.1.23, 3.6.1.9
   dUTP + H2O -> dUMP + H+ + Diphosphate  (cytosol)
   Genes: SLUG_RS04150 or (AL499_RS05000 or SLUG_RS10660)

6. 5, 6-Dihydrouracil:NAD+ Oxidoreductase, EC 1.3.1.1
   5,6-dihydrouracil + NAD+ -> H+ + NADH + uracil  (cytosol)
   Genes: SLUG_RS07710 or WP_002459181.1

7. Pyrimidine-Nucleoside Phosphorylase (Uracil), EC 2.4.2.2, 2.4.2.3
   phosphate + Uridine <-> alpha-D-Ribose 1-phosphate + uracil  (cytosol)
   Genes: WP_002478942.1 or SLUG_RS04540

8. pyrimidine nucleoside phosphorylase cytosine, EC 2.4.2.2
   cytosine + alpha-D-Ribose 1-phosphate <-> Cytidine + phosphate  (cytosol)
   Genes: WP_002478942.1 or SLUG_RS04540

9. Cytidine Deaminase, EC 3.5.4.5
   Cytidine + H2O + H+ -> Ammonium + Uridine  (cytosol)
   Genes: (cdd or SLUG_RS06780) or SLUG_RS09060

10. 5, 6-Dihydrothymine:NAD+ Oxidoreductase, EC 1.3.1.1
   H+ + NADH + Thymine -> 5,6-dihydrothymine + NAD+  (cytosol)
   Genes: WP_002459181.1 or SLUG_RS07710

11. Dihydropyrimidinase (Dihydrothymine), EC 3.5.2.2
   5,6-dihydrothymine + H2O -> 3-Ureidoisobutyrate + H+  (cytosol)
   Genes: SLUG_RS02735

12. ATP:Deoxycitidine 5-Phosphotransferase, EC 2.7.1.74
   ATP + Deoxycytidine -> ADP + dCMP + H+  (cytosol)
   Genes: AL499_RS05625

13. dCMP deaminase irreversible
   dCMP + H2O + H+ -> dUMP + Ammonium  (cytosol)
   Genes: SLUG_RS06685